Transport reactions in Homo sapiens (part 19 of 22)
Subsystem of blankName (saracardoso/Metabolic_Models), a genome-scale metabolic model of Homo sapiens. It holds 4034 reactions and 586 genes.

- desmosterol [cytosol] → desmosterol [extracellular]. Transport of Desmosterol, Extracellular Space, within Lipoproteins, no gene assigned. PMID 10998465.
- 3-iodo-L-tyrosine [cytosol] + Na+ [extracellular] ⇌ Na+ [cytosol] + 3-iodo-L-tyrosine [extracellular]. Transport of 3-Iodo-L-Tyrosine, no gene assigned.
- 3,5-diiodo-L-tyrosine [cytosol] + Na+ [extracellular] ⇌ Na+ [cytosol] + 3,5-diiodo-L-tyrosine [extracellular]. Transport of 3, 5-Diiodo-L-Tyrosine, no gene assigned.
- 13-cis-retinoate [cytosol] ⇌ 13-cis-retinoate [extracellular]. Transport of 13-Cis-Retinoate, no gene assigned.
- 9-cis-retinoate [cytosol] ⇌ 9-cis-retinoate [extracellular]. Transport of 9-Cis-Retinoate, no gene assigned.
- 2,5-dihydroxybenzoate [cytosol] ⇌ 2,5-dihydroxybenzoate [extracellular]. 2, 5-Dihydroxybenzoate Diffusion, Cytosol, no gene assigned.
- formyl-N-acetyl-5-methoxykynurenamine [cytosol] ⇌ formyl-N-acetyl-5-methoxykynurenamine [extracellular]. Formyl-N-Acetyl-5-Methoxykynurenamine Diffusion, Cytosol, no gene assigned.
- peroxynitrite [cytosol] ⇌ peroxynitrite [extracellular]. Peroxynitrite Diffusion, Cytosol, no gene assigned. PMID 19267456.
- homocysteine-thiolactone [cytosol] ⇌ homocysteine-thiolactone [extracellular]. Transport of HomocysteineThiolactone, no gene assigned. PMID 22406444.
- ATP [cytosol] + gamma-glutamyl-cysteine [cytosol] + H2O [cytosol] → ADP [cytosol] + H+ [cytosol] + Pi [cytosol] + gamma-glutamyl-cysteine [extracellular]. Transport (ATP-Dependent) into Extracellular Space, no gene assigned. PMID 12897433.
- melatonin [cytosol] → melatonin [extracellular]. Melatonin Diffusion, Cytosol, no gene assigned. PMID 15649735.
- 6-hydroxymelatonin [cytosol] → 6-hydroxymelatonin [extracellular]. 6-Hydroxymelatonin Diffusion, Cytosol, no gene assigned.
- picolinic acid [cytosol] ⇌ picolinic acid [extracellular]. Assumed Passive Diffusion into Extracellular Space, no gene assigned.
- uroporphyrin I [cytosol] ⇌ uroporphyrin I [extracellular]. Assumed Passive Diffusion into Extracellular Space, no gene assigned.
- porphobilinogen [cytosol] ⇌ porphobilinogen [extracellular]. Assumed Passive Diffusion into Extracellular Space, no gene assigned.
- propane-1,2-diol [cytosol] ⇌ propane-1,2-diol [extracellular]. Assumed Passive Diffusion into Extracellular Space, no gene assigned.
- S-adenosylmethioninamine [cytosol] ⇌ S-adenosylmethioninamine [extracellular]. Assumed Passive Diffusion into Extracellular Space, no gene assigned. PMID 12031851.
- L-xylulose [cytosol] ⇌ L-xylulose [extracellular]. Assumed Passive Diffusion into Extracellular Space, no gene assigned.
- D-xylulose [cytosol] ⇌ D-xylulose [extracellular]. Assumed Passive Diffusion into Extracellular Space, no gene assigned.
- D-gluconic acid [cytosol] ⇌ D-gluconic acid [extracellular]. Assumed Passive Diffusion into Extracellular Space, no gene assigned.
- malonic-dialdehyde [cytosol] ⇌ malonic-dialdehyde [extracellular]. Assumed Passive Diffusion into Extracellular Space, no gene assigned. PMID 7132582.
- imidazole-4-acetate [extracellular] ⇌ imidazole-4-acetate [cytosol]. Assumed Passive Diffusion into Extracellular Space, no gene assigned.
- sphinganine [extracellular] ⇌ sphinganine [cytosol]. Passive Diffusion into Extracellular Space, no gene assigned. PMID 16009329, 25133174.
- sphinganine [cytosol] ⇌ sphinganine [endoplasmic reticulum]. MAR08737, no gene assigned. MetaNetX MNXR104483.
- 2-arachidonoylglycerol [cytosol] ⇌ 2-arachidonoylglycerol [extracellular]. Assumed Passive Diffusion into Extracellular Space, no gene assigned. PMID 16808043, 25817877.
- 12,13-hydroxyoctadec-9(z)-enoate [cytosol] + ATP [cytosol] + H2O [cytosol] → ADP [cytosol] + H+ [cytosol] + Pi [cytosol] + 12,13-hydroxyoctadec-9(z)-enoate [extracellular]. Transport (ATP-Dependent) into Extracellular Space, no gene assigned. PMID 9831619, 5555776, 23104810.
- 9,10-hydroxyoctadec-12(Z)-enoate [cytosol] + ATP [cytosol] + H2O [cytosol] → ADP [cytosol] + H+ [cytosol] + Pi [cytosol] + 9,10-hydroxyoctadec-12(Z)-enoate [extracellular]. Transport (ATP-Dependent) into Extracellular Space, no gene assigned. PMID 9831619, 5555776, 23104810.
- fructose-1,6-bisphosphate [cytosol] ⇌ fructose-1,6-bisphosphate [extracellular]. Transport to Extracellular Space, no gene assigned.
- cocaine [extracellular] ⇌ cocaine [cytosol]. Transport of Cocaine, no gene assigned.
- cocaine [cytosol] ⇌ cocaine [endoplasmic reticulum]. Transport of Cocaine, Endoplasmic Reticulum, no gene assigned.
- 5-amino-2-oxopentanoic acid [peroxisome] ⇌ 5-amino-2-oxopentanoic acid [cytosol]. Transport of 5-Amino-2-Oxopentanoic Acid, Peroxisome, no gene assigned.
- 5-amino-2-oxopentanoic acid [cytosol] ⇌ 5-amino-2-oxopentanoic acid [extracellular]. Transport of 5-Amino-2-Oxopentanoic Acid, Extracellular, no gene assigned.
- lanosterol [endoplasmic reticulum] → lanosterol [cytosol]. Transport of Lanosterol, Endoplasmic Reticulum, no gene assigned. Closed in the default model.
- lanosterol [cytosol] → lanosterol [extracellular]. Transport of Lanosterol, no gene assigned. PMID 10998465. MetaNetX MNXR101014.
- Dopamine 4-O-Sulphate [cytosol] → Dopamine 4-O-Sulphate [extracellular]. Dopamine 4-0-Sulfate Transport (Diffusion), no gene assigned. PMID 23826355.
- ATP [cytosol] + H2O [cytosol] + Dopamine-4-O-Glucuronide [cytosol] → ADP [cytosol] + H+ [cytosol] + Pi [cytosol] + Dopamine-4-O-Glucuronide [extracellular]. Dopamine 4-O-Glucuronide Transport (EC 3.6.3.44), encoded by ABCC1. Closed in the default model.
- ATP [cytosol] + H2O [cytosol] + Dopamine-3-O-Glucuronide [cytosol] → ADP [cytosol] + H+ [cytosol] + Pi [cytosol] + Dopamine-3-O-Glucuronide [extracellular]. Dopamine 3-O-Glucuronide Transport (EC 3.6.3.44), encoded by ABCC1. PMID 8640791. Closed in the default model.
- 5-S-glutathionyl-L-dopa [cytosol] + ATP [cytosol] + H2O [cytosol] → ADP [cytosol] + H+ [cytosol] + Pi [cytosol] + 5-S-glutathionyl-L-dopa [extracellular]. Transport of 5-S-Glutathionyl-L-Dopa (EC 3.6.3.44), encoded by RALBP1 or ABCC1. PMID 9164836. Closed in the default model.
- 5-S-cysteinyldopa [cytosol] → 5-S-cysteinyldopa [extracellular]. Transport of 5-S-Cysteinyldopa, no gene assigned. Closed in the default model.
- ATP [cytosol] + H2O [cytosol] + 4-S-Glutathionyl-5,6-Dihydroxyindoline [cytosol] → ADP [cytosol] + H+ [cytosol] + Pi [cytosol] + 4-S-Glutathionyl-5,6-Dihydroxyindoline [extracellular]. Transport of 4-S-Glutathionyl-5, 6-Dihydroxyindoline, no gene assigned. Closed in the default model.
- 5-S-Cysteinyldopamine [cytosol] → 5-S-Cysteinyldopamine [extracellular]. Transport of 5-S-Cysteinyldopamine, no gene assigned. Closed in the default model.
- 5-S-glutathionyl-dopamine [cytosol] + ATP [cytosol] + H2O [cytosol] → ADP [cytosol] + H+ [cytosol] + Pi [cytosol] + 5-S-glutathionyl-dopamine [extracellular]. Transport of 5-S-Glutathionyl-Dopamine (EC 3.6.3.44), encoded by RALBP1 or ABCC1. Closed in the default model.
- 6,7-dihydroxy-1,2,3,4-tetrahydroisoquinoline [cytosol] → 6,7-dihydroxy-1,2,3,4-tetrahydroisoquinoline [extracellular]. Transport of 6, 7-Dihydroxy-1, 2, 3, 4-Tetrahydroisoquinoline, no gene assigned. PMID 8420138. Closed in the default model.
- 1,2-dehydrosalsolinol [cytosol] ⇌ 1,2-dehydrosalsolinol [extracellular]. Transport of 6, 7-Dihydroxy-1, 2, 3, 4-Tetrahydroisoquinoline, no gene assigned. PMID 8420138.
- GA1 [extracellular] → GA1 [lysosome]. Ganglioside Ga1 (Asialo Gm1) Endocytosis, no gene assigned.
- Galactosyl Glucosyl Ceramide [extracellular] → Galactosyl Glucosyl Ceramide [Golgi apparatus]. Lactosylceramide Endocytosis, no gene assigned. Closed in the default model.
- Galactosyl Glucosyl Ceramide [extracellular] → Galactosyl Glucosyl Ceramide [lysosome]. Lactosylceramide Endocytosis, no gene assigned. Closed in the default model.
- GD3 [extracellular] → GD3 [Golgi apparatus]. Ganglioside Gd3 Endocytosis, no gene assigned.
- GD3 [extracellular] → GD3 [lysosome]. Ganglioside Gd3 Endocytosis, no gene assigned. Closed in the default model.
- GD3 [lysosome] → GD3 [cytosol]. Transport of Gd3, Lysosomal, no gene assigned.
- Ganglioside Gm1 [extracellular] → Ganglioside Gm1 [lysosome]. Ganglioside Gm1 Endocytosis, no gene assigned. Closed in the default model.
- GM2 [extracellular] → GM2 [Golgi apparatus]. Ganglioside Gm2 Endocytosis, no gene assigned.
- GM2 [extracellular] → GM2 [lysosome]. Ganglioside Gm2 Endocytosis, no gene assigned.
- 19-hydroxytestosterone [cytosol] ⇌ 19-hydroxytestosterone [endoplasmic reticulum]. Omega Hydroxy Testosterone Transport, no gene assigned.
- UDP-galactose [cytosol] → UDP-galactose [nucleus]. UDPgalactose Transport (Nuclear), no gene assigned. Closed in the default model.
- UDP-galactose [cytosol] → UDP-galactose [endoplasmic reticulum]. UDPgalactose Transport, Endoplasmatic Reticulum, no gene assigned. Closed in the default model.
- (9Z,12Z,15Z,18Z)-tetracosatetraenoyl-CoA [cytosol] ⇌ (9Z,12Z,15Z,18Z)-tetracosatetraenoyl-CoA [mitochondria]. Fatty Acid Intracellular Transport, Mitochondrial, no gene assigned.
- (6Z,9Z,12Z,15Z,18Z)-tetracosapentaenoyl-CoA [cytosol] ⇌ (6Z,9Z,12Z,15Z,18Z)-tetracosapentaenoyl-CoA [mitochondria]. Fatty Acid Intracellular Transport, Mitochondrial, no gene assigned.
- (9Z,12Z,15Z,18Z,21Z)-tetracosapentaenoyl-CoA [cytosol] ⇌ (9Z,12Z,15Z,18Z,21Z)-tetracosapentaenoyl-CoA [mitochondria]. Fatty Acid Intracellular Transport, Mitochondrial, no gene assigned.
- 3,4-Dihydroxyphenylethanol [extracellular] ⇌ 3,4-Dihydroxyphenylethanol [cytosol]. Transport of 3, 4-Dihydroxyphenylethanol via Passive Diffusion, no gene assigned.
- D-galactosyl-N-acylsphingosine [cytosol] → D-galactosyl-N-acylsphingosine [endoplasmic reticulum]. Galactocerebroside Intracellular Transport, no gene assigned. Closed in the default model.
- D-galactosyl-N-acylsphingosine [cytosol] → D-galactosyl-N-acylsphingosine [nucleus]. Galactocerebroside Intracellular Transport, no gene assigned. Closed in the default model.
- ceramide pool [cytosol] → ceramide pool [nucleus]. Ceramide Transport Protei, no gene assigned. Closed in the default model.
- GD1a [Golgi apparatus] → GD1a [cytosol]. Transport of Gd1A, no gene assigned. Closed in the default model.
- ADP [Golgi apparatus] + ATP [cytosol] → ADP [cytosol] + ATP [Golgi apparatus]. ADP/ATP Transporter, Golgi, no gene assigned. Closed in the default model.
- GD1b [cytosol] ⇌ GD1b [lysosome]. Transport of Gd1B, no gene assigned.
- PAP [lysosome] → PAP [cytosol]. Adenosine 3', 5'-Bisphosphate Lysosome Transport, no gene assigned. Closed in the default model.
- ATP [cytosol] + H2O [cytosol] + Cholic acid-24glucuronide, CA-24G [cytosol] → ADP [cytosol] + H+ [cytosol] + Pi [cytosol] + Cholic acid-24glucuronide, CA-24G [extracellular]. Glucuronidated bile acid excretion (CA-24G), encoded by ABCC2 or ABCC3 or ABCG2. PMID 10529008, 25210150. Closed in the default model.
- Cholic acid-24glucuronide, CA-24G [cytosol] → Cholic acid-24glucuronide, CA-24G [endoplasmic reticulum]. Glucuronidated Compound Transport (CA-24G), no gene assigned. Closed in the default model.
- ATP [cytosol] + H2O [cytosol] + Chenodeoxycholic acid-24glucuronide, CDCA-24G [cytosol] → ADP [cytosol] + H+ [cytosol] + Pi [cytosol] + Chenodeoxycholic acid-24glucuronide, CDCA-24G [extracellular]. Glucuronidated bile acid excretion (CDCA-24G), encoded by ABCC2 or ABCB11 or ABCC3 or ABCG2. PMID 10529008, 25210150. Closed in the default model.
- Chenodeoxycholic acid-24glucuronide, CDCA-24G [cytosol] → Chenodeoxycholic acid-24glucuronide, CDCA-24G [endoplasmic reticulum]. Glucuronidated Compound Transport (CDCA-24G), no gene assigned. Closed in the default model.
- ATP [cytosol] + H2O [cytosol] + Chenodeoxycholic acid-3glucuronide, CDCA-3G [cytosol] → ADP [cytosol] + H+ [cytosol] + Pi [cytosol] + Chenodeoxycholic acid-3glucuronide, CDCA-3G [extracellular]. Glucuronidated bile acid excretion (CDCA-3G), encoded by ABCC2 or ABCB11 or ABCC3 or ABCG2. PMID 10529008, 25210150. Closed in the default model.
- Chenodeoxycholic acid-3glucuronide, CDCA-3G [cytosol] → Chenodeoxycholic acid-3glucuronide, CDCA-3G [endoplasmic reticulum]. Glucuronidated Compound Transport (CDCA-3G), no gene assigned. Closed in the default model.
- ATP [cytosol] + H2O [cytosol] + Deoxycholic acid-24glucuronide, CDA-24G [cytosol] → ADP [cytosol] + H+ [cytosol] + Pi [cytosol] + Deoxycholic acid-24glucuronide, CDA-24G [extracellular]. Glucuronidated bile acid excretion (DCA-24g), encoded by ABCC2 or ABCB11 or ABCC3 or ABCG2. PMID 10529008, 25210150. Closed in the default model.
- Deoxycholic acid-24glucuronide, CDA-24G [cytosol] → Deoxycholic acid-24glucuronide, CDA-24G [endoplasmic reticulum]. Glucuronidated Compound Transport (DCA-24g), no gene assigned. Closed in the default model.
- ATP [cytosol] + H2O [cytosol] + Deoxycholic acid-3glucuronide, CDA-3G [cytosol] → ADP [cytosol] + H+ [cytosol] + Pi [cytosol] + Deoxycholic acid-3glucuronide, CDA-3G [extracellular]. Glucuronidated bile acid excretion (DCA-3G), encoded by ABCC2 or ABCB11 or ABCC3 or ABCG2. PMID 10529008, 25210150. Closed in the default model.
- Deoxycholic acid-3glucuronide, CDA-3G [cytosol] → Deoxycholic acid-3glucuronide, CDA-3G [endoplasmic reticulum]. Glucuronidated Compound Transport (DCA-3G), no gene assigned. Closed in the default model.
- ATP [cytosol] + H2O [cytosol] + Hyocholic acid-24glucuronide, HCA-24G [cytosol] → ADP [cytosol] + H+ [cytosol] + Pi [cytosol] + Hyocholic acid-24glucuronide, HCA-24G [extracellular]. Glucuronidated bile acid excretion (HCA-24G), encoded by ABCC2 or ABCB11 or ABCC3 or ABCG2. PMID 10529008, 25210150. Closed in the default model.
- Hyocholic acid-24glucuronide, HCA-24G [cytosol] → Hyocholic acid-24glucuronide, HCA-24G [endoplasmic reticulum]. Glucuronidated Compound Transport (HCA-24G), no gene assigned. Closed in the default model.
- ATP [cytosol] + H2O [cytosol] + Hyocholic acid-6glucuronide, HCA-6G [cytosol] → ADP [cytosol] + H+ [cytosol] + Pi [cytosol] + Hyocholic acid-6glucuronide, HCA-6G [extracellular]. Glucuronidated bile acid excretion (HCA-6G), encoded by ABCC2 or ABCB11 or ABCC3 or ABCG2. PMID 10529008, 25210150. Closed in the default model.
- Hyocholic acid-6glucuronide, HCA-6G [cytosol] → Hyocholic acid-6glucuronide, HCA-6G [endoplasmic reticulum]. Glucuronidated Compound Transport (HCA-6G), no gene assigned. Closed in the default model.
- ATP [cytosol] + H2O [cytosol] + Hyodeoxycholic acid-24glucuronide, HDCA-24G [cytosol] → ADP [cytosol] + H+ [cytosol] + Pi [cytosol] + Hyodeoxycholic acid-24glucuronide, HDCA-24G [extracellular]. Glucuronidated bile acid excretion (HDCA-24G), encoded by ABCC2 or ABCB11 or ABCC3 or ABCG2. PMID 10529008, 25210150. Closed in the default model.
- Hyodeoxycholic acid-24glucuronide, HDCA-24G [cytosol] → Hyodeoxycholic acid-24glucuronide, HDCA-24G [endoplasmic reticulum]. Glucuronidated Compound Transport (HDCA-24G), no gene assigned. Closed in the default model.
- ATP [cytosol] + H2O [cytosol] + Hyodeoxycholic acid-6glucuronide, HDCA-6G [cytosol] → ADP [cytosol] + H+ [cytosol] + Pi [cytosol] + Hyodeoxycholic acid-6glucuronide, HDCA-6G [extracellular]. Glucuronidated bile acid excretion (HDCA-6G), encoded by ABCC2 or ABCB11 or ABCC3 or ABCG2. PMID 10529008, 25210150. Closed in the default model.
- Hyodeoxycholic acid-6glucuronide, HDCA-6G [cytosol] → Hyodeoxycholic acid-6glucuronide, HDCA-6G [endoplasmic reticulum]. Glucuronidated Compound Transport (HDCA-6G), no gene assigned. Closed in the default model.
- ATP [cytosol] + H2O [cytosol] + Lithocholic acid-24glucuronide, CDCA-24G [cytosol] → ADP [cytosol] + H+ [cytosol] + Pi [cytosol] + Lithocholic acid-24glucuronide, CDCA-24G [extracellular]. Glucuronidated bile acid excretion (LCA-24G), encoded by ABCC2 or ABCB11 or ABCC3 or ABCG2. PMID 10529008, 25210150. Closed in the default model.
- Lithocholic acid-24glucuronide, CDCA-24G [cytosol] → Lithocholic acid-24glucuronide, CDCA-24G [endoplasmic reticulum]. Glucuronidated Compound Transport (LCA-24G), no gene assigned. Closed in the default model.
- ATP [cytosol] + H2O [cytosol] + Lithocholic acid-3glucuronide, CDCA-3G [cytosol] → ADP [cytosol] + H+ [cytosol] + Pi [cytosol] + Lithocholic acid-3glucuronide, CDCA-3G [extracellular]. Glucuronidated bile acid excretion (LCA-3G), encoded by ABCC2 or ABCB11 or ABCC3 or ABCG2. PMID 10529008, 25210150. Closed in the default model.
- Lithocholic acid-3glucuronide, CDCA-3G [cytosol] → Lithocholic acid-3glucuronide, CDCA-3G [endoplasmic reticulum]. Glucuronidated Compound Transport (LCA-3G), no gene assigned. Closed in the default model.
- hyodeoxycholate [cytosol] → hyodeoxycholate [endoplasmic reticulum]. Bile salt transport (hyodeoxycholic acid), no gene assigned. PMID 15975683. Closed in the default model.
- 1-alpha,25-dihydroxyvitamin D2 [mitochondria] → 1-alpha,25-dihydroxyvitamin D2 [cytosol]. 1A25HVITD2tm, no gene assigned. Closed in the default model.
- 1-alpha,25-dihydroxyvitamin D2 [cytosol] → 1-alpha,25-dihydroxyvitamin D2 [extracellular]. 1A25HVITD2t, no gene assigned. Closed in the default model.
- H+ [inner mitochondria] → H+ [mitochondria]. Htmi, encoded by SLC25A14 or UCP1 or SLC25A27 or UCP3 or UCP2. MetaNetX MNXR100765. Closed in the default model.
- biomass [cytosol] → biomass [extracellular]. MAR10023, no gene assigned.
- acyl-CoA pool [cytosol] ⇌ acyl-CoA pool [peroxisome]. acyl-CoA pool transport (Cytosol to Peroxisome), no gene assigned.
- TAG-chylomicron pool [cytosol] → TAG-chylomicron pool [extracellular]. TAG-chylomicron pool transport (Cytosol to Extracellular), no gene assigned. Closed in the default model.
- TAG-chylomicron pool [cytosol] → TAG-chylomicron pool [lysosome]. TAG-chylomicron pool transport (Cytosol to Lysosome), no gene assigned. Closed in the default model.
- 1,2-diacylglycerol-LD-PC pool [cytosol] ⇌ 1,2-diacylglycerol-LD-PC pool [Golgi apparatus]. 1,2-diacylglycerol-LD-PC pool transport(Cytosol to Golgi apparatus), no gene assigned.
- 1,2-diacylglycerol-LD-PC pool [cytosol] → 1,2-diacylglycerol-LD-PC pool [nucleus]. 1,2-diacylglycerol-LD-PC pool transport(Cytosol to Nucleus), no gene assigned. Closed in the default model.
- 1,2-diacylglycerol-LD-PC pool [cytosol] → 1,2-diacylglycerol-LD-PC pool [extracellular]. 1,2-diacylglycerol-LD-PC pool transport(Cytosol to Extracellular), no gene assigned. Closed in the default model.
- 1,2-diacylglycerol-LD-PI pool [cytosol] → 1,2-diacylglycerol-LD-PI pool [nucleus]. 1,2-diacylglycerol-LD-PI pool transport(Cytosol to Extracellular), no gene assigned. Closed in the default model.
- CDP-diacylglycerol-CL pool [cytosol] ⇌ CDP-diacylglycerol-CL pool [mitochondria]. CDP-diacylglycerol-CL pool transport(Cytosol to Mitochondria), no gene assigned.
- fatty acid-chylomicron pool [cytosol] → fatty acid-chylomicron pool [extracellular]. fatty acid-chylomicron pool transport(Cytosol to Extracellular), no gene assigned. Closed in the default model.
- fatty acid-VLDL pool [cytosol] → fatty acid-VLDL pool [extracellular]. fatty acid-VLDL pool transport(Cytosol to Extracellular), no gene assigned. Closed in the default model.
- phosphatidate-LD-PI pool [cytosol] → phosphatidate-LD-PI pool [mitochondria]. phosphatidate-LD-PI pool transport(Cytosol to Mitochondria), no gene assigned. Closed in the default model.
- phosphatidate-LD-PI pool [cytosol] → phosphatidate-LD-PI pool [endoplasmic reticulum]. phosphatidate-LD-PI pool transport(Cytosol to Endoplasmic reticulum), no gene assigned. Closed in the default model.
- [protein] [cytosol] ⇌ [protein] [endoplasmic reticulum]. protein transport (Cytosol to Endoplasmic reticulum), no gene assigned.
- N-formyl-L-glutamate [cytosol] → N-formyl-L-glutamate [extracellular]. N-formyl-L-glutamate transport (Cytosol to Extracellular), no gene assigned. Closed in the default model.
- ATP [cytosol] + H2O [cytosol] + taurodehydrocholic acid [cytosol] → ADP [cytosol] + H+ [cytosol] + Pi [cytosol] + taurodehydrocholic acid [extracellular]. MAR10100, encoded by ABCB11 or ABCC3. PMID 17404808, 19498215. Closed in the default model.
- ATP [cytosol] + H2O [cytosol] + taurohyocholic acid [cytosol] → ADP [cytosol] + H+ [cytosol] + Pi [cytosol] + taurohyocholic acid [extracellular]. MAR10101, encoded by ABCB11 or ABCC3. PMID 17404808, 19498215. Closed in the default model.
- ATP [cytosol] + H2O [cytosol] + glycohyocholic acid [cytosol] → ADP [cytosol] + H+ [cytosol] + Pi [cytosol] + glycohyocholic acid [extracellular]. MAR10102, encoded by ABCB11 or ABCC3. PMID 17404808, 19498215. Closed in the default model.
- ATP [cytosol] + H2O [cytosol] + glycodehydrocholic acid [cytosol] → ADP [cytosol] + H+ [cytosol] + Pi [cytosol] + glycodehydrocholic acid [extracellular]. MAR10109, encoded by ABCB11 or ABCC3. PMID 17404808, 19498215. Closed in the default model.
- ATP [cytosol] + H2O [cytosol] + tauro-omega-muricholic acid [cytosol] → ADP [cytosol] + H+ [cytosol] + Pi [cytosol] + tauro-omega-muricholic acid [extracellular]. MAR10117, encoded by ABCB11 or ABCC3. PMID 17404808, 19498215. Closed in the default model.
- ATP [cytosol] + H2O [cytosol] + glycohyodeoxycholic acid [cytosol] → ADP [cytosol] + H+ [cytosol] + Pi [cytosol] + glycohyodeoxycholic acid [extracellular]. MAR10126, encoded by ABCB11 or ABCC3. PMID 17404808, 19498215. Closed in the default model.
- activation-ppara [nucleus] → activation-ppara [cytosol]. MAR00025, encoded by ME1 or TRIB3 or SULT2A1 or HMGCS1 or G0S2 or SLC27A1 or GLIPR1 or RGL1 or TNFRSF21 or TIAM2 or PLIN2 or NPAS2 or TXNRD1. PMID 12505311, 14999402, 19710929, 17604218, 16476485, 18288277, 16503871, 10529898, 11330046. Closed in the default model.
- activation-ppara [cytosol] → activation-ppara [nucleus]. MAR00030, encoded by PDK4 or ABCB4 or FAS or SREBF1 or SCD or PLTP or SULT2A1 or CBX1 or CPT1A or APOA5 or EHHADH or ACADM or APOA1 or SLC27A1 or HMGCS2 or FADS2 or CD36 or MTTP or PLIN2 or FADS1 or ACSL1 or UGT2B4 or CPT2 or APOA2 or ACOX1 or FABP1 or ABCA1 or PLIN1 or PEX11A or SLC27A4 or GPD1 or ANGPTL4 or FASN or LPL or CIDEA or PNPLA2 or DGAT1 or PDIA2 or CYP4A11 or ACACA. PMID 12505311, 14999402, 19710929, 17604218, 16476485, 18288277, 16503871, 10529898, 11330046. Closed in the default model.
- 7alpha,12alpha-dihydroxycholest-4-en-3-one [endoplasmic reticulum] + ATP [endoplasmic reticulum] + H2O [endoplasmic reticulum] → 7alpha,12alpha-dihydroxycholest-4-en-3-one [cytosol] + ADP [endoplasmic reticulum] + H+ [endoplasmic reticulum] + Pi [endoplasmic reticulum]. MAR01592, no gene assigned. PMID 12543708. MetaNetX MNXR105428. Closed in the default model.
- 7alpha,12alpha-dihydroxycholest-4-en-3-one [cytosol] → 7alpha,12alpha-dihydroxycholest-4-en-3-one [endoplasmic reticulum]. MAR01593, no gene assigned. PMID 12543708. MetaNetX MNXR105235. Closed in the default model.
- 7alpha,12alpha-dihydroxycholest-4-en-3-one [cytosol] + ATP [cytosol] + H2O [cytosol] → ADP [cytosol] + H+ [cytosol] + Pi [cytosol] + 7alpha,12alpha-dihydroxycholest-4-en-3-one [extracellular]. Transport of 7Alpha, 12Alpha-Dihydroxycholest-4-En-3-One, Active Transport, encoded by ABCB11 or ABCC3 or ABCC11. PMID 19498215. Closed in the default model.
- guanidine [cytosol] → guanidine [extracellular]. MAR09581, encoded by SLC22A3 or SLC22A1. Closed in the default model.
- guanidine [extracellular] + H+ [extracellular] → guanidine [cytosol] + H+ [cytosol]. MAR09582, encoded by SLC47A1 or SLC47A2. Closed in the default model.
- metformin [cytosol] → metformin [extracellular]. MAR09583, encoded by SLC22A2 or SLC22A1. Closed in the default model.
- H+ [extracellular] + metformin [extracellular] → H+ [cytosol] + metformin [cytosol]. MAR09584, encoded by SLC47A1 or SLC47A2. Closed in the default model.
- cholesterol [cytosol] ⇌ cholesterol [extracellular]. MAR00018, encoded by NPC1L1. Rhea 39750, 39747; MetaNetX MNXR96700.
- cholesterol-ester pool [extracellular] → cholesterol-ester pool [lysosome]. MAR00019, encoded by SCARB1. Closed in the default model.
- cholesterol-ester pool [lysosome] → cholesterol-ester pool [endoplasmic reticulum]. MAR03597, no gene assigned. Closed in the default model.
- cholesterol-ester pool [cytosol] ⇌ cholesterol-ester pool [endoplasmic reticulum]. MAR00020, no gene assigned.
- glycerol [cytosol] → glycerol [extracellular]. MAR00444, encoded by AQP7 or AQP3 or AQP7B. PMID 9124577. Rhea 29678, 29675; MetaNetX MNXR100343. Closed in the default model.
- glycerol [extracellular] + H2O [extracellular] ⇌ glycerol [cytosol] + H2O [cytosol]. Water And Glycerol Transport by Aqp, encoded by AQP9 or AQP10 or AQP7 or AQP3.
- glycerol [cytosol] ⇌ glycerol [mitochondria]. MAR00446, no gene assigned. PMID 9124577. Rhea 29678, 29675; MetaNetX MNXR100343.
- ATP [cytosol] + H2O [cytosol] + PE-LD pool [cytosol] → ADP [cytosol] + H+ [cytosol] + PE-LD pool [extracellular] + Pi [cytosol]. MAR00469, no gene assigned. PMID 12663868, 16622704, 17404808. Closed in the default model.
- ATP [cytosol] + H2O [cytosol] + PE-LD pool [extracellular] → ADP [cytosol] + H+ [cytosol] + PE-LD pool [cytosol] + Pi [cytosol]. Phosphatidylethanolamine Flippase (EC 3.6.3.1), encoded by ABCB4 or ATP8A1 or ATP10A. PMID 10198212, 10856717, 11353404. MetaNetX MNXR102477. Closed in the default model.
- PE-LD pool [cytosol] → PE-LD pool [mitochondria]. MAR08528, no gene assigned. MetaNetX MNXR102505. Closed in the default model.
- PE-LD pool [cytosol] → PE-LD pool [endoplasmic reticulum]. MAR00464, no gene assigned. MetaNetX MNXR102505. Closed in the default model.
- ATP [cytosol] + H2O [cytosol] + PE-LD pool [cytosol] → ADP [cytosol] + H+ [cytosol] + PE-LD pool [mitochondria] + Pi [cytosol]. Phosphatidylethanolamine Flippase (EC 3.6.3.1), encoded by ATP8A1 or ATP10A. PMID 10198212, 10856717, 11353404. MetaNetX MNXR102479. Closed in the default model.
- PE-LD pool [extracellular] ⇌ PE-LD pool [cytosol]. Phosphatidylethanolamine Transport (EC 2.3.1.12), no gene assigned. PMID 11591435, 12814641, 15599942, 1679347, 7487879, 8188243. MetaNetX MNXR102505.
- ATP [endoplasmic reticulum] + cholesterol [endoplasmic reticulum] + H2O [endoplasmic reticulum] → ADP [endoplasmic reticulum] + cholesterol [cytosol] + H+ [endoplasmic reticulum] + Pi [endoplasmic reticulum]. MAR01910, no gene assigned. PMID 15209530. Rhea 39052, 39051; MetaNetX MNXR96713. Closed in the default model.
- ATP [cytosol] + cholesterol [cytosol] + H2O [cytosol] → ADP [cytosol] + cholesterol [extracellular] + H+ [cytosol] + Pi [cytosol]. MAR01911, encoded by (ABCG5 and ABCG8) or ABCA1 or ABCG1. PMID 12663868, 16622704, 17404808. Rhea 39052, 39051; MetaNetX MNXR96713. Closed in the default model.
- cholesterol + PAPS → cholesterol-sulfate + H+ + PAP in the cytosol. MAR01919 (EC 2.8.2.2), encoded by SULT2B1 or SULT1A3. KEGG R08977; MetaNetX MNXR112464.
- cholesterol-sulfate [cytosol] → cholesterol-sulfate [endoplasmic reticulum]. MAR07949, no gene assigned. Closed in the default model.
- cholesterol-sulfate [cytosol] → cholesterol-sulfate [extracellular]. Transport of Cholesterol Sulfate, Extracellular Space, within Lipoproteins, no gene assigned. PMID 10998465.
- cholesterol [cytosol] → cholesterol [mitochondria]. MAR01915, no gene assigned. Rhea 39750, 39747. Closed in the default model.
- cholesterol [lysosome] ⇌ cholesterol [mitochondria]. MAR05046, encoded by STARD3. Rhea 39750, 39747; MetaNetX MNXR96700.
- cholesterol [endoplasmic reticulum] ⇌ cholesterol [mitochondria]. Cholesterol Intracellular Transport, no gene assigned. PMID 12370263, 12770731. Rhea 39750, 39747; MetaNetX MNXR96700.
- cholesterol [cytosol] ⇌ cholesterol [lysosome]. MAR01917, encoded by HDLBP or NPC1. Rhea 39750, 39747; MetaNetX MNXR96700.
- cholesterol [lysosome] → cholesterol [endoplasmic reticulum]. MAR05045, no gene assigned. Rhea 39750, 39747. Closed in the default model.
- ATP [endoplasmic reticulum] + cholesterol [endoplasmic reticulum] + H2O [endoplasmic reticulum] → ADP [endoplasmic reticulum] + cholesterol [extracellular] + H+ [endoplasmic reticulum] + Pi [endoplasmic reticulum]. ATP-Binding Cassette (ABC) Tcdb:3.A.1.204.5, encoded by ABCG5 and ABCG8. PMID 15209530. Rhea 39052, 39051; MetaNetX MNXR96713. Closed in the default model.
- cholesterol [cytosol] ⇌ cholesterol [Golgi apparatus]. MAR01916, encoded by HDLBP or NPC1. Rhea 39750, 39747.
- ATP [cytosol] + cholesterol [Golgi apparatus] + H2O [cytosol] → ADP [cytosol] + cholesterol [cytosol] + H+ [cytosol] + Pi [cytosol]. MAR08661, encoded by ABCA1. Rhea 39052, 39051; MetaNetX MNXR96717.
- cholesterol [cytosol] → cholesterol [endoplasmic reticulum]. MAR01530, no gene assigned. Rhea 39750, 39747. Closed in the default model.
- fructose [cytosol] ⇌ fructose [extracellular]. MAR04321, encoded by SLC2A9 or SLC2A11 or SLC2A8 or SLC2A5 or SLC2A2 or SLC2A7. PMID 12750891. MetaNetX MNXR99663.
- fructose [extracellular] + Na+ [extracellular] → fructose [cytosol] + Na+ [cytosol]. MAR08872, encoded by SLC5A9. MetaNetX MNXR99667. Closed in the default model.
- adenosine [cytosol] + inosine [extracellular] ⇌ adenosine [extracellular] + inosine [cytosol]. MAR04844 (EC 2.3.1.85), encoded by FASN. PMID 1550832, 8438778. MetaNetX MNXR105392.
- adenosine [extracellular] + Na+ [extracellular] → adenosine [cytosol] + Na+ [cytosol]. MAR04845, encoded by SLC28A2 or SLC28A1 or SLC28A3. PMID 12856181, 10772724. MetaNetX MNXR95462. Closed in the default model.
- adenosine [cytosol] ⇌ adenosine [extracellular]. MAR05032, encoded by SLC29A1 or SLC29A4 or SLC29A2. PMID 12838422, 12006583, 14747464, 16595656, 17187757, 17279066, 7479738. MetaNetX MNXR95460.
- adenosine [extracellular] + 2 Na+ [extracellular] → adenosine [cytosol] + 2 Na+ [cytosol]. MAR06355, encoded by SLC28A3. PMID 12856181. MetaNetX MNXR95463. Closed in the default model.
- adenosine [cytosol] ⇌ adenosine [mitochondria]. MAR05031, encoded by SLC29A1. PMID 12838422, 12006583, 14747464, 16595656, 17187757, 17279066, 7479738. MetaNetX MNXR95460.
- adenosine [cytosol] → adenosine [lysosome]. MAR07714, encoded by SLC29A3. MetaNetX MNXR95460. Closed in the default model.
- adenosine [extracellular] + H+ [extracellular] → adenosine [cytosol] + H+ [cytosol]. Adenosine Transport Cnt3, encoded by SLC29A4 or SLC28A3. Rhea 29990, 29987; MetaNetX MNXR95461. Closed in the default model.
- inosine [cytosol] → inosine [extracellular]. MAR05042, encoded by SLC29A1 or SLC29A2. PMID 12838422, 12006583, 14747464, 16595656, 17187757, 17279066, 7479738. MetaNetX MNXR100849. Closed in the default model.
- inosine [extracellular] + Na+ [extracellular] → inosine [cytosol] + Na+ [cytosol]. MAR06353, encoded by SLC28A2 or SLC28A3. PMID 12856181, 10772724. MetaNetX MNXR100851. Closed in the default model.
- inosine [extracellular] + 2 Na+ [extracellular] → inosine [cytosol] + 2 Na+ [cytosol]. MAR06357, encoded by SLC28A3. PMID 12856181. MetaNetX MNXR100852. Closed in the default model.
- H+ [extracellular] + inosine [extracellular] → H+ [cytosol] + inosine [cytosol]. Inosine Transport in via Proton Symport, Reversible, encoded by SLC28A3. Rhea 29214, 29211; MetaNetX MNXR100850. Closed in the default model.
- inositol [cytosol] → inositol [extracellular]. MAR04861, encoded by SLC2A13. PMID 10785372, 1313850, 1992775, 3085711, 7822436, 8240303. Rhea 60367, 60364; MetaNetX MNXR100841. Closed in the default model.
- inositol [extracellular] + Na+ [extracellular] → inositol [cytosol] + Na+ [cytosol]. MAR08911, encoded by SLC5A3. MetaNetX MNXR100840.
- inositol [cytosol] → inositol [endoplasmic reticulum]. MAR04860, no gene assigned. PMID 10785372, 1313850, 1992775, 3085711, 7822436, 8240303. MetaNetX MNXR100848.
- inositol [extracellular] + 2 Na+ [extracellular] → inositol [cytosol] + 2 Na+ [cytosol]. MAR08912, encoded by SLC5A11 or SLC5A3. MetaNetX MNXR100847.
- H+ [extracellular] + inositol [extracellular] → H+ [cytosol] + inositol [cytosol]. MAR09611, encoded by SLC2A13. Closed in the default model.
- ribose [cytosol] ⇌ ribose [extracellular]. MAR04958, no gene assigned. PMID 15234337. MetaNetX MNXR104036.
- H+ [extracellular] + ribose [extracellular] → H+ [cytosol] + ribose [cytosol]. Ribose Transport in via Proton Symporter, no gene assigned. PMID 15234337. MetaNetX MNXR104037. Closed in the default model.
- Na+ [extracellular] + thymidine [extracellular] → Na+ [cytosol] + thymidine [cytosol]. MAR04983, encoded by SLC28A1. PMID 12856181, 10772724. MetaNetX MNXR104819. Closed in the default model.
- thymidine [cytosol] → thymidine [extracellular]. MAR05034, encoded by SLC29A1 or SLC29A2. PMID 12838422, 12006583, 14747464, 16595656, 17187757, 17279066, 7479738. MetaNetX MNXR104821. Closed in the default model.
- 2 Na+ [extracellular] + thymidine [extracellular] → 2 Na+ [cytosol] + thymidine [cytosol]. MAR06356, encoded by SLC28A3. PMID 12856181. MetaNetX MNXR104820. Closed in the default model.
- thymidine [cytosol] ⇌ thymidine [mitochondria]. MAR05033, encoded by SLC29A1. PMID 12838422, 12006583, 14747464, 16595656, 17187757, 17279066, 7479738. MetaNetX MNXR104821.
- thymidine [cytosol] → thymidine [lysosome]. MAR07726, encoded by SLC29A3. MetaNetX MNXR104821. Closed in the default model.
- H+ [extracellular] + thymidine [extracellular] ⇌ H+ [cytosol] + thymidine [cytosol]. Thymidine Transport in via Proton Symport Reversible, encoded by SLC28A3. Rhea 29958, 29955; MetaNetX MNXR104818.
- nicotinate [cytosol] → nicotinate [extracellular]. MAR04989, no gene assigned. PMID 17928533. MetaNetX MNXR101808. Closed in the default model.
- H+ [extracellular] + nicotinate [extracellular] → H+ [cytosol] + nicotinate [cytosol]. Transport of Nicotinate, encoded by SLC22A13. PMID 18411268, 15728713. MetaNetX MNXR101858. Closed in the default model.
- Na+ [extracellular] + nicotinate [extracellular] ⇌ Na+ [cytosol] + nicotinate [cytosol]. Nicotinate Transport by Smct1, encoded by SLC5A8.
- creatine [cytosol] ⇌ creatine [extracellular]. MAR04992, encoded by SLC6A8. PMID 11165387, 12110547, 12145274, 15918910, 3896131, 9386672. MetaNetX MNXR96886.
- creatine [extracellular] + 2 Na+ [extracellular] → creatine [cytosol] + 2 Na+ [cytosol]. MAR08429, encoded by SLC6A8. MetaNetX MNXR96886. Closed in the default model.
- creatine [cytosol] → creatine [mitochondria]. MAR08428, no gene assigned. MetaNetX MNXR96892. Closed in the default model.
- cytidine [cytosol] → cytidine [extracellular]. MAR05003, encoded by SLC29A1 or SLC29A2. PMID 12838422, 12006583, 14747464, 16595656, 17187757, 17279066, 7479738. MetaNetX MNXR97043. Closed in the default model.
- cytidine [extracellular] + Na+ [extracellular] → cytidine [cytosol] + Na+ [cytosol]. MAR05038, encoded by SLC28A1. PMID 12856181, 10772724. MetaNetX MNXR97045. Closed in the default model.
- cytidine [cytosol] ⇌ cytidine [mitochondria]. MAR07723, encoded by SLC29A1. MetaNetX MNXR97043.
- cytidine [cytosol] ⇌ cytidine [nucleus]. MAR08447, no gene assigned. MetaNetX MNXR97047.
- cytidine [cytosol] → cytidine [lysosome]. MAR07722, encoded by SLC29A3. MetaNetX MNXR97043. Closed in the default model.
- cytidine [extracellular] + H+ [extracellular] ⇌ cytidine [cytosol] + H+ [cytosol]. Cytidine Transport in via Proton Symport, Reversible, encoded by SLC28A3. Rhea 29986, 29983; MetaNetX MNXR97044.
- cytidine [extracellular] + 2 Na+ [extracellular] → cytidine [cytosol] + 2 Na+ [cytosol]. MAR06361, encoded by SLC28A3. PMID 12856181. MetaNetX MNXR97046. Closed in the default model.
- deoxyuridine [cytosol] ⇌ deoxyuridine [extracellular]. MAR05008, encoded by SLC29A1 or SLC29A2. PMID 12838422, 12006583, 14747464, 16595656, 17187757, 17279066, 7479738. MetaNetX MNXR97819.
- deoxyuridine [extracellular] + Na+ [extracellular] → deoxyuridine [cytosol] + Na+ [cytosol]. MAR06352, encoded by SLC28A2 or SLC28A1 or SLC28A3. PMID 12856181, 10772724. MetaNetX MNXR106295. Closed in the default model.
- deoxyuridine [cytosol] ⇌ deoxyuridine [nucleus]. MAR08868, no gene assigned. MetaNetX MNXR97822.
- deoxyuridine [extracellular] + 2 Na+ [extracellular] → deoxyuridine [cytosol] + 2 Na+ [cytosol]. MAR06362, encoded by SLC28A3. PMID 12856181. Closed in the default model.
- spermine [cytosol] → spermine [extracellular]. MAR05013, encoded by SLC22A1. PMID 1526979. Closed in the default model.
- H+ [cytosol] + spermine [extracellular] ⇌ H+ [extracellular] + spermine [cytosol]. Spermine Transport via Proton Antiport, no gene assigned. PMID 21749716. MetaNetX MNXR104501.
- ascorbate [extracellular] + Na+ [extracellular] → ascorbate [cytosol] + Na+ [cytosol]. MAR05021, encoded by SLC23A2 or SLC23A1. PMID 14977409. MetaNetX MNXR96049. Closed in the default model.
- ascorbate [cytosol] → ascorbate [extracellular]. MAR08618, no gene assigned. MetaNetX MNXR96048. Closed in the default model.
- ascorbate [extracellular] + 2 Na+ [extracellular] → ascorbate [cytosol] + 2 Na+ [cytosol]. MAR06275, encoded by SLC23A2 or SLC23A1. PMID 12845532. MetaNetX MNXR96050. Closed in the default model.
- ascorbate [extracellular] + ATP [cytosol] + H2O [cytosol] + 2 Na+ [extracellular] → ADP [cytosol] + ascorbate [cytosol] + H+ [cytosol] + 2 Na+ [cytosol] + Pi [cytosol]. Transport of L-Ascorbate by Svct1 Or Svct2 Transporter, encoded by SLC23A2 or SLC23A1. PMID 18094143, 11396616, 17222174. MetaNetX MNXR96046. Closed in the default model.